AGORA 1.03 Haemophilus influenzae R2846: Starch and sucrose metabolism
Organism: Haemophilus influenzae R2846
7 reactions and 4 genes.

1. Amylomaltase (maltotriose) (AMALT1), EC 2.4.1.25
   Maltose + maltotriose => D-glucose + Maltotetraose  (cytosol)
   Genes: g.545.peg.1427

2. Amylomaltase (maltotetraose) (AMALT2), EC 2.4.1.25
   Maltose + Maltotetraose => D-glucose + maltopentaose  (cytosol)
   Genes: g.545.peg.1427

3. Amylomaltase (maltopentaose) (AMALT3), EC 2.4.1.25
   Maltose + maltopentaose => D-glucose + Maltohexaose  (cytosol)
   Genes: g.545.peg.1427

4. Amylomaltase (maltohexaose) (AMALT4), EC 2.4.1.25
   Maltose + Maltohexaose => D-glucose + maltoheptaose  (cytosol)
   Genes: g.545.peg.1427

5. glycogen synthase (ADPGlc) (GLCS1), EC 2.4.1.21
   ADP alpha-D-glucoside(2-) => ADP + Glycogen + H+  (cytosol)
   Genes: g.545.peg.1762

6. glycogen phosphorylase (GLCP)
   Glycogen + phosphate => D-Glucose 1-phosphate  (cytosol)
   Genes: g.545.peg.1130

7. 3 phospho D glyceroyl phosphate alpha D glucose 1 phosphate 6 phosphotransferase (G16BPS)
   3-Phospho-D-glyceroyl phosphate + D-Glucose 1-phosphate <=> 3-Phospho-D-glycerate + Alpha-D-Glucose 1,6-bisphosphate  (cytosol)
   Genes: g.545.peg.403